8-amino-7-oxononanoate biosynthesis IV in an organism or community that the file does not name
Subsystem of filtered-Reactions.tbl (DriesClose/Validation-PaRMMoSaHN), a genome-scale metabolic model of an organism or community that the file does not name. It holds 14 reactions and 2 genes.

1. Butyryl-[acyl-carrier protein]:malonyl-CoA C-acyltransferase(decarboxylating, oxoacyl- and enoyl-reducing), EC 1.3.1.9
   H+ + NADH + But-2-enoyl-[acyl-carrier protein] => NAD + Butyryl-ACP  (cytosol)
   Genes: EGBHEG_01665 or EGBHEG_01720

2. Tetradecanoyl-[acyl-carrier protein]:malonyl-CoA C-acyltransferase(decarboxylating, oxoacyl- and enoyl-reducing), EC 1.3.1.9
   H+ + NADH + (2E)-Tetradecenoyl-[acp] => NAD + Myristoyl-ACP  (cytosol)
   Genes: EGBHEG_01665 or EGBHEG_01720

3. Dodecanoyl-[acyl-carrier protein]:malonyl-CoA C-acyltransferase(decarboxylating, oxoacyl- and enoyl-reducing), EC 1.3.1.9
   H+ + NADH + (2E)-Dodecenoyl-[acp] => NAD + Dodecanoyl-ACP  (cytosol)
   Genes: EGBHEG_01665 or EGBHEG_01720

4. Octanoyl-[acyl-carrier protein]:malonyl-CoA C-acyltransferase(decarboxylating, oxoacyl- and enoyl-reducing), EC 1.3.1.9
   H+ + NADH + (2E)-Octenoyl-[acp] => NAD + Octanoyl-ACP  (cytosol)
   Genes: EGBHEG_01665 or EGBHEG_01720

5. Hexanoyl-[acyl-carrier protein]:malonyl-CoA C-acyltransferase(decarboxylating, oxoacyl- and enoyl-reducing), EC 1.3.1.9
   H+ + NADH + (2E)-Hexenoyl-[acp] => NAD + Hexanoyl-ACP  (cytosol)
   Genes: EGBHEG_01665 or EGBHEG_01720

6. Decanoyl-[acyl-carrier protein]:malonyl-CoA C-acyltransferase(decarboxylating, oxoacyl- and enoyl-reducing), EC 1.3.1.9
   H+ + NADH + (2E)-Decenoyl-[acp] => NAD + Decanoyl-ACP  (cytosol)
   Genes: EGBHEG_01665 or EGBHEG_01720

7. Hexadecanoyl-[acyl-carrier protein]:malonyl-CoA C-acyltransferase(decarboxylating, oxoacyl- and enoyl-reducing), EC 1.3.1.9
   H+ + NADH + (2E)-Hexadecenoyl-[acp] => NAD + hexadecanoyl-acp  (cytosol)
   Genes: EGBHEG_01665 or EGBHEG_01720

8. acyl-[acyl-carrier-protein]:NAD+ oxidoreductase, EC 1.3.1.9
   H+ + NADH + trans-2,3-Dehydroacyl-[acyl-carrier protein] => NAD + Acyl-[acyl-carrier protein]  (cytosol)
   Genes: EGBHEG_01665

9. rxn07579, EC 1.3.1.9
   H+ + NADH + (2E)-Octadecenoyl-[acp] => NAD + Stearoyl-[acyl-carrier protein]  (cytosol)
   Genes: EGBHEG_01665

10. enoyl-[acyl-carrier-protein] reductase (NADH) (n-C12:1), EC 1.3.1.9
   H+ + NADH + trans-3-cis-5-dodecenoyl-[acyl-carrier protein] <=> NAD + cis-dodec-5-enoyl-[acyl-carrier protein]  (cytosol)
   Genes: EGBHEG_01665

11. enoyl-[acyl-carrier-protein] reductase (NADH) (n-C14:1), EC 1.3.1.9
   H+ + NADH + trans-3-cis-7-myristoleoyl-[acyl-carrier protein] <=> NAD + Tetradecenoyl-ACP  (cytosol)
   Genes: EGBHEG_01665

12. trans hexadecenoyl-[acp] reductase, EC 1.3.1.9
   H+ + NADH + (2E)-Hexadecenoyl-[acp] => NAD + Palmitoyl-ACP  (cytosol)
   Genes: EGBHEG_01665

13. enoyl-[acyl-carrier-protein] reductase (NADH) (n-C16:1), EC 1.3.1.9
   H+ + NADH + trans-3-cis-9-palmitoleoyl-[acyl-carrier protein] <=> NAD + Hexadecenoyl-ACP  (cytosol)
   Genes: EGBHEG_01665

14. enoyl-[acyl-carrier-protein] reductase (NADH) (n-C18:1), EC 1.3.1.9
   H+ + NADH + trans-3-cis-11-vacceoyl-[acyl-carrier protein] <=> NAD + Octadecenoyl-ACP  (cytosol)
   Genes: EGBHEG_01665